Transport, extracellular in Listeria monocytogenes 4a L99 (part 1 of 2)
Subsystem of AGORA 1.03 Listeria monocytogenes 4a L99, a genome-scale metabolic model of Listeria monocytogenes 4a L99. It holds 147 reactions and 154 genes.

reaction | equation | compartment | EC | gene rule | PMID
12DGR180ti: 1,2 diacylglycerol transport (extracellular to cytoplasm, n-C18:0) | 1,2-Diacyl-sn-glycerol (dioctadecanoyl, n-C18:0) [extracellular space] → 1,2-Diacyl-sn-glycerol (dioctadecanoyl, n-C18:0) [cytosol] | several | - | - | -
12PPDt: S-Propane-1,2-diol facilitated transport | (S)-propane-1,2-diol [extracellular space] ⇌ (S)-propane-1,2-diol [cytosol] | several | - | - | -
ACALDt: Acetaldehyde Reversible Transport | acetaldehyde [extracellular space] ⇌ acetaldehyde [cytosol] | several | - | - | -
ACGApts: N-Acetyl-D-glucosamine transport via PEP:Pyr PTS | N-acetyl-D-glucosamine [extracellular space] + Phosphoenolpyruvate [cytosol] → N-acetyl-D-glucosamine 6-phosphate(2-) [cytosol] + pyruvate [cytosol] | several | - | 565047.3.peg.1030 | -
ACTNdiff: R acetoin diffusion | (R)-Acetoin [extracellular space] ⇌ (R)-Acetoin [cytosol] | several | - | - | -
ACt2r: Acetate Reversible Transport via Proton Symport | acetate [extracellular space] + proton [extracellular space] ⇌ acetate [cytosol] + proton [cytosol] | several | - | - | -
ADOCBLabc: Adenosylcobalamin transport via ABC system | Adenosylcobalamin [extracellular space] + ATP [cytosol] + Water [cytosol] → Adenosylcobalamin [cytosol] + ADP [cytosol] + proton [cytosol] + hydrogenphosphate [cytosol] | several | - | 565047.3.peg.1091 | -
ALAASPabc: L-alanyl-L-aspartate transport via ABC system | L-alanyl-L-aspartate [extracellular space] + ATP [cytosol] + Water [cytosol] → ADP [cytosol] + L-alanyl-L-aspartate [cytosol] + proton [cytosol] + hydrogenphosphate [cytosol] | several | - | 565047.3.peg.2285 or (565047.3.peg.2288 or 565047.3.peg.2120 or 565047.3.peg.160 or 565047.3.peg.173 or 565047.3.peg.2602) or 565047.3.peg.2284 or (565047.3.peg.2286 or 565047.3.peg.162 or 565047.3.peg.293) | -
ALAGLNabc: L-alanyl-L-glutamine transport via ABC system | L-alanyl-L-glutamine [extracellular space] + ATP [cytosol] + Water [cytosol] → ADP [cytosol] + L-alanyl-L-glutamine [cytosol] + proton [cytosol] + hydrogenphosphate [cytosol] | several | - | 565047.3.peg.2285 or (565047.3.peg.2288 or 565047.3.peg.2120 or 565047.3.peg.160 or 565047.3.peg.173 or 565047.3.peg.2602) or 565047.3.peg.2284 or (565047.3.peg.2286 or 565047.3.peg.162 or 565047.3.peg.293) | -
ALAGLUabc: L-alanyl-L-glutamate transport via ABC system | L-alanyl-L-glutamate [extracellular space] + ATP [cytosol] + Water [cytosol] → ADP [cytosol] + L-alanyl-L-glutamate [cytosol] + proton [cytosol] + hydrogenphosphate [cytosol] | several | - | 565047.3.peg.2285 or (565047.3.peg.2288 or 565047.3.peg.2120 or 565047.3.peg.160 or 565047.3.peg.173 or 565047.3.peg.2602) or 565047.3.peg.2284 or (565047.3.peg.2286 or 565047.3.peg.162 or 565047.3.peg.293) | -
ALAGLYabc: L-alanylglycine transport via ABC system | L-alanylglycine [extracellular space] + ATP [cytosol] + Water [cytosol] → ADP [cytosol] + L-alanylglycine [cytosol] + proton [cytosol] + hydrogenphosphate [cytosol] | several | - | 565047.3.peg.2285 or (565047.3.peg.2288 or 565047.3.peg.2120 or 565047.3.peg.160 or 565047.3.peg.173 or 565047.3.peg.2602) or 565047.3.peg.2284 or (565047.3.peg.2286 or 565047.3.peg.162 or 565047.3.peg.293) | -
ALAHISabc: L-alanyl-L-histidine transport via ABC system | L-alanyl-L-histidine [extracellular space] + ATP [cytosol] + Water [cytosol] → ADP [cytosol] + L-alanyl-L-histidine [cytosol] + proton [cytosol] + hydrogenphosphate [cytosol] | several | - | 565047.3.peg.2285 or (565047.3.peg.2288 or 565047.3.peg.2120 or 565047.3.peg.160 or 565047.3.peg.173 or 565047.3.peg.2602) or 565047.3.peg.2284 or (565047.3.peg.2286 or 565047.3.peg.162 or 565047.3.peg.293) | -
ALALEUabc: L-alanyl-L-leucine transport via ABC system | L-alanyl-L-leucine [extracellular space] + ATP [cytosol] + Water [cytosol] → ADP [cytosol] + L-alanyl-L-leucine [cytosol] + proton [cytosol] + hydrogenphosphate [cytosol] | several | - | 565047.3.peg.2285 or (565047.3.peg.2288 or 565047.3.peg.2120 or 565047.3.peg.160 or 565047.3.peg.173 or 565047.3.peg.2602) or 565047.3.peg.2284 or (565047.3.peg.2286 or 565047.3.peg.162 or 565047.3.peg.293) | -
ALATHRabc: L-alanyl-L-threonine transport via ABC system | L-alanyl-L-threonine [extracellular space] + ATP [cytosol] + Water [cytosol] → ADP [cytosol] + L-alanyl-L-threonine [cytosol] + proton [cytosol] + hydrogenphosphate [cytosol] | several | - | 565047.3.peg.2285 or (565047.3.peg.2288 or 565047.3.peg.2120 or 565047.3.peg.160 or 565047.3.peg.173 or 565047.3.peg.2602) or 565047.3.peg.2284 or (565047.3.peg.2286 or 565047.3.peg.162 or 565047.3.peg.293) | -
ALAt2r: L-Alanine Reversible Transport via Proton Symport | L-alanine [extracellular space] + proton [extracellular space] ⇌ L-alanine [cytosol] + proton [cytosol] | several | - | - | -
ALLTNt2r: Allatoin transport in via proton symport | Allantoin [extracellular space] + proton [extracellular space] ⇌ Allantoin [cytosol] + proton [cytosol] | several | - | 565047.3.peg.482 | -
ARBTpts: arbutin transport via PEP:Pyr PTS | Arbutin [extracellular space] + Phosphoenolpyruvate [cytosol] → Arbutin 6-phosphate [cytosol] + pyruvate [cytosol] | several | - | (565047.3.peg.1799 or 565047.3.peg.2784 or 565047.3.peg.27) and 565047.3.peg.1030 and 565047.3.peg.27 and 565047.3.peg.27 | -
ARBabc: L-arabinose transport via ABC system | L-arabinose [extracellular space] + ATP [cytosol] + Water [cytosol] → ADP [cytosol] + L-arabinose [cytosol] + proton [cytosol] + hydrogenphosphate [cytosol] | several | 3.6.3.17 | 565047.3.peg.303 or (565047.3.peg.2085 and (565047.3.peg.2084 or 565047.3.peg.880) and (565047.3.peg.881 or 565047.3.peg.2086)) | -
ARGt2r: L-arganine reversible transport via proton symport | L-argininium(1+) [extracellular space] + proton [extracellular space] ⇌ L-argininium(1+) [cytosol] + proton [cytosol] | several | - | - | -
ARSENBabc: arsenobetaine transport in via ABC system | Arsenobetaine [extracellular space] + ATP [cytosol] + Water [cytosol] → ADP [cytosol] + Arsenobetaine [cytosol] + proton [cytosol] + hydrogenphosphate [cytosol] | several | - | (565047.3.peg.1044 or 565047.3.peg.1501) and 565047.3.peg.1042 and (565047.3.peg.1043 or 565047.3.peg.1501) | -
ARSENBt2: arsenobetaine transport in via proton symport | Arsenobetaine [extracellular space] + proton [extracellular space] ⇌ Arsenobetaine [cytosol] + proton [cytosol] | several | - | 565047.3.peg.2180 | -
ASNt2r: L-asparagine reversible transport via proton symport | L-asparagine [extracellular space] + proton [extracellular space] ⇌ L-asparagine [cytosol] + proton [cytosol] | several | - | - | -
ASO3t: arsenite transport via diffusion | arsenite [extracellular space] ⇌ arsenite [cytosol] | several | - | 565047.3.peg.1377 | -
ASO4t: Arsenate transport via permease | arsenate [extracellular space] ⇌ arsenate [cytosol] | several | - | 565047.3.peg.1377 | -
ASPt2r: L-aspartate reversible transport via proton symport | L-aspartate(1-) [extracellular space] + proton [extracellular space] ⇌ L-aspartate(1-) [cytosol] + proton [cytosol] | several | - | - | -
BTNabc: Biotin transport via ABC system | ATP [cytosol] + Biotin [extracellular space] + Water [cytosol] → ADP [cytosol] + Biotin [cytosol] + proton [cytosol] + hydrogenphosphate [cytosol] | several | - | 565047.3.peg.622 | -
BUTt2: Butyrate transport via proton symport | butyrate [extracellular space] + proton [extracellular space] → butyrate [cytosol] + proton [cytosol] | several | - | - | -
CAt4i: Calcium transport via proton antiport, irreversible | calcium(2+) [extracellular space] + proton [cytosol] → calcium(2+) [cytosol] + proton [extracellular space] | several | - | - | -
CBL1abc: Cob(1)alamin transport via ABC system | ATP [cytosol] + Cob(I)alamin [extracellular space] + Water [cytosol] → ADP [cytosol] + Cob(I)alamin [cytosol] + proton [cytosol] + hydrogenphosphate [cytosol] | several | 3.6.3.33 | 565047.3.peg.1091 | -
CBL2abc: Cob(II)alamin transport via ABC system | ATP [cytosol] + Cob(II)alamin [extracellular space] + Water [cytosol] → ADP [cytosol] + Cob(II)alamin [cytosol] + proton [cytosol] + hydrogenphosphate [cytosol] | several | - | 565047.3.peg.1091 | -
CD2abc1: cadmium transport out via ABC system | ATP [cytosol] + Cadmium [cytosol] + Water [cytosol] → ADP [cytosol] + Cadmium [extracellular space] + proton [cytosol] + hydrogenphosphate [cytosol] | several | 3.6.3.3, 3.6.3.46 | 565047.3.peg.661 or 565047.3.peg.1936 | -
CD2t6r: cadmium transport out via antiport, reversible | Cadmium [cytosol] + proton [extracellular space] + potassium [extracellular space] ⇌ Cadmium [extracellular space] + proton [cytosol] + potassium [cytosol] | several | - | 565047.3.peg.2609 | -
Kt1r: potassium transport via uniport reversible (facilitated diffusion) | potassium [extracellular space] ⇌ potassium [cytosol] | several | - | 565047.3.peg.1040 | -
Kt3: potassium proton antiporter irreversible | proton [extracellular space] + potassium [cytosol] → proton [cytosol] + potassium [extracellular space] | several | - | 565047.3.peg.1020 or 565047.3.peg.1051 | -
HKt: H+/K+ Gastric/Non-Gastric P-ATPase And ABC ATPase | ATP [cytosol] + Water [cytosol] + potassium [extracellular space] → ADP [cytosol] + proton [extracellular space] + potassium [cytosol] + hydrogenphosphate [cytosol] | several | 3.6.3.10, 3.6.3.12 | 565047.3.peg.2781 or 565047.3.peg.2779 or 565047.3.peg.2780 | -
ZN2t4: Zinc transport out via antiport | proton [extracellular space] + potassium [extracellular space] + Zinc [cytosol] ⇌ proton [cytosol] + potassium [cytosol] + Zinc [extracellular space] | several | - | 565047.3.peg.2609 | -
ZNabc: zinc transport via ABC system | ATP [cytosol] + Water [cytosol] + Zinc [extracellular space] → ADP [cytosol] + proton [cytosol] + hydrogenphosphate [cytosol] + Zinc [cytosol] | several | 3.6.3.5 | (565047.3.peg.1525 or 565047.3.peg.175) and (565047.3.peg.174 or 565047.3.peg.1750) and (565047.3.peg.1524 or 565047.3.peg.176) | -
CELBpts: cellobiose transport via PEPPyr PTS | cellobiose [extracellular space] + Phosphoenolpyruvate [cytosol] → 6-Phospho-beta-D-glucosyl-(1,4)-D-glucose [cytosol] + pyruvate [cytosol] | several | - | (565047.3.peg.326 or 565047.3.peg.393 or 565047.3.peg.2782 or 565047.3.peg.1800 or 565047.3.peg.941 or 565047.3.peg.2868 or 565047.3.peg.1110) or ((565047.3.peg.2869 or 565047.3.peg.942 or 565047.3.peg.34 or 565047.3.peg.2808 or 565047.3.peg.2890 or 565047.3.peg.2783 or 565047.3.peg.325 or 565047.3.peg.392 or 565047.3.peg.927) and (565047.3.peg.1799 or 565047.3.peg.328 or 565047.3.peg.2871 or 565047.3.peg.2887 or 565047.3.peg.943 or 565047.3.peg.2784 or 565047.3.peg.324)) | -
CGLYabc: L-cysteinylglycine transport via ABC system | ATP [cytosol] + L-cysteinylglycine [extracellular space] + Water [cytosol] → ADP [cytosol] + L-cysteinylglycine [cytosol] + proton [cytosol] + hydrogenphosphate [cytosol] | several | - | 565047.3.peg.2285 or (565047.3.peg.2288 or 565047.3.peg.2120 or 565047.3.peg.160 or 565047.3.peg.173 or 565047.3.peg.2602) or 565047.3.peg.2284 or (565047.3.peg.2286 or 565047.3.peg.162 or 565047.3.peg.293) | -
CHLabc: choline transport via ABC system | ATP [cytosol] + Choline [extracellular space] + Water [cytosol] → ADP [cytosol] + Choline [cytosol] + proton [cytosol] + hydrogenphosphate [cytosol] | several | - | 565047.3.peg.1506 and (565047.3.peg.1507 or 565047.3.peg.1500) and 565047.3.peg.1504 and 565047.3.peg.1505 | -
CHOLabc: Choline ABC transport | ATP [cytosol] + Choline sulfate [extracellular space] + Water [cytosol] → ADP [cytosol] + Choline sulfate [cytosol] + proton [cytosol] + hydrogenphosphate [cytosol] | several | - | 565047.3.peg.1506 and (565047.3.peg.1507 or 565047.3.peg.1500) and 565047.3.peg.1504 and 565047.3.peg.1505 | -
CO2t: CO2 Transporter via Diffusion | carbon dioxide [extracellular space] ⇌ carbon dioxide [cytosol] | several | - | - | -
COBALTt5: cobalt transport in/out via permease (no H+) | Co2+ [cytosol] ⇌ Co2+ [extracellular space] | several | - | 565047.3.peg.581 or 565047.3.peg.668 or 565047.3.peg.1081 | -
CRNabc: L-carnitine transport via ABC system | ATP [cytosol] + L-Carnitine [extracellular space] + Water [cytosol] → ADP [cytosol] + L-Carnitine [cytosol] + proton [cytosol] + hydrogenphosphate [cytosol] | several | - | 565047.3.peg.1506 and (565047.3.peg.1507 or 565047.3.peg.1500) and 565047.3.peg.1504 and 565047.3.peg.1505 | -
CSNt2: cytosine transport in via proton symport | cytosine [extracellular space] + proton [extracellular space] → cytosine [cytosol] + proton [cytosol] | several | - | 565047.3.peg.482 | -
CTBTabc: Crotono-betaine ABC transport | ATP [cytosol] + crotonobetaine [extracellular space] + Water [cytosol] → ADP [cytosol] + crotonobetaine [cytosol] + proton [cytosol] + hydrogenphosphate [cytosol] | several | - | (565047.3.peg.1044 or 565047.3.peg.1501) and 565047.3.peg.1042 and (565047.3.peg.1043 or 565047.3.peg.1501) | -
CYSt2r: L-cysteine reversible transport via proton symport | L-cysteine [extracellular space] + proton [extracellular space] ⇌ L-cysteine [cytosol] + proton [cytosol] | several | - | - | -
DALAt2r: D-Alanine Transport via Proton Symport | D-alanine [extracellular space] + proton [extracellular space] ⇌ D-alanine [cytosol] + proton [cytosol] | several | - | (565047.3.peg.803) or 565047.3.peg.803 | -
DDCAt: Fatty acid (dodecanoate) transport via facilitated irreversible diffusion | laurate [extracellular space] ⇌ laurate [cytosol] | several | - | - | -
DEXTRINabc: Dextrin uptake via ABC transporter | ATP [cytosol] + Dextrin [extracellular space] + Water [cytosol] → ADP [cytosol] + Dextrin [cytosol] + proton [cytosol] + hydrogenphosphate [cytosol] | several | - | - | -
DSERt2r: d_Serine transport via proton symport | proton [extracellular space] + D-serine [extracellular space] ⇌ proton [cytosol] + D-serine [cytosol] | several | - | 565047.3.peg.803 | -
ETHAt2: Ethanolamine transport in via proton symport | etha [extracellular space] + proton [extracellular space] → Ethanolamine [cytosol] + proton [cytosol] | several | - | 565047.3.peg.1183 | -
ETOHt: Ethanol Reversible Transport | ethanol [extracellular space] ⇌ ethanol [cytosol] | several | - | - | -
FE2abc: iron (II) transport via ABC system | ATP [cytosol] + Fe2+ [extracellular space] + Water [cytosol] → ADP [cytosol] + Fe2+ [cytosol] + proton [cytosol] + hydrogenphosphate [cytosol] | several | - | 565047.3.peg.2195 | -
FE3abc: iron (III) transport via ABC system | ATP [cytosol] + Fe3+ [extracellular space] + Water [cytosol] → ADP [cytosol] + Fe3+ [cytosol] + proton [cytosol] + hydrogenphosphate [cytosol] | several | 3.6.3.30 | - | -
FOLt: Folate transport via proton simport | Folate [extracellular space] + proton [extracellular space] ⇌ Folate [cytosol] + proton [cytosol] | several | - | - | -
FORt2r: formate transport in via proton symport | Formate [extracellular space] + proton [extracellular space] ⇌ Formate [cytosol] + proton [cytosol] | several | - | - | -
FRUpts: D-fructose transport via PEP:Pyr PTS | D-Fructose [extracellular space] + Phosphoenolpyruvate [cytosol] → D-Fructose 1-phosphate [cytosol] + pyruvate [cytosol] | several | - | 565047.3.peg.1030 and 565047.3.peg.2363 and (565047.3.peg.2363 or 565047.3.peg.2227 or 565047.3.peg.2832 or 565047.3.peg.444) and (565047.3.peg.2363 or 565047.3.peg.380 or 565047.3.peg.2228 or 565047.3.peg.443) | -
GALTpts: Galactitol transport via PEP:Pyr PTS | galactitol [extracellular space] + Phosphoenolpyruvate [cytosol] → Galactitol 1-phosphate [cytosol] + pyruvate [cytosol] | several | - | (565047.3.peg.522 or 565047.3.peg.2184 or 565047.3.peg.2766) and 565047.3.peg.1030 and (565047.3.peg.2185 or 565047.3.peg.2767 or 565047.3.peg.521) and (565047.3.peg.2768 or 565047.3.peg.517 or 565047.3.peg.2186) | -
GAMpts: D-glucosamine transport via PEP:Pyr PTS | D-Glucosamine [extracellular space] + Phosphoenolpyruvate [cytosol] → D-Glucosamine 6-phosphate [cytosol] + pyruvate [cytosol] | several | - | 565047.3.peg.1030 | -
GBBTNabc: gbbtn[c] ABC transport | ATP [cytosol] + gamma-butyrobetaine [extracellular space] + Water [cytosol] → ADP [cytosol] + gamma-butyrobetaine [cytosol] + proton [cytosol] + hydrogenphosphate [cytosol] | several | - | (565047.3.peg.1044 or 565047.3.peg.1501) and 565047.3.peg.1042 and (565047.3.peg.1043 or 565047.3.peg.1501) | -
GCALDt: Glycoaldehydye reversible transport | glycolaldehyde [extracellular space] ⇌ glycolaldehyde [cytosol] | several | - | - | -
GLCabc: D-glucose transport via ABC system | ATP [cytosol] + D-glucose [extracellular space] + Water [cytosol] → ADP [cytosol] + D-glucose [cytosol] + proton [cytosol] + hydrogenphosphate [cytosol] | several | 3.6.3.17 | 565047.3.peg.303 or (565047.3.peg.2085 and (565047.3.peg.2084 or 565047.3.peg.880) and (565047.3.peg.881 or 565047.3.peg.2086)) | -
GLCpts: D-glucose transport via PEP:Pyr PTS | D-glucose [extracellular space] + Phosphoenolpyruvate [cytosol] → D-Glucose 6-phosphate [cytosol] + pyruvate [cytosol] | several | - | (565047.3.peg.1030 and 565047.3.peg.1045) or (565047.3.peg.1045) | -
GLNt2r: L-glutamine reversible transport via proton symport | L-glutamine [extracellular space] + proton [extracellular space] ⇌ L-glutamine [cytosol] + proton [cytosol] | several | - | - | -
GLUABUTt7: 4-aminobutyrate/glutamate antiport | 4-Aminobutanoate [cytosol] + L-glutamate(1-) [extracellular space] ⇌ 4-Aminobutanoate [extracellular space] + L-glutamate(1-) [cytosol] | several | - | 565047.3.peg.2393 | -
GLYASNabc: Glycyl-L-asparagine transport via ABC system | ATP [cytosol] + Glycyl-L-asparagine [extracellular space] + Water [cytosol] → ADP [cytosol] + Glycyl-L-asparagine [cytosol] + proton [cytosol] + hydrogenphosphate [cytosol] | several | - | 565047.3.peg.2285 or (565047.3.peg.2288 or 565047.3.peg.2120 or 565047.3.peg.160 or 565047.3.peg.173 or 565047.3.peg.2602) or 565047.3.peg.2284 or (565047.3.peg.2286 or 565047.3.peg.162 or 565047.3.peg.293) | -
GLYASPabc: Glycyl-L-aspartate transport via ABC system | ATP [cytosol] + Glycyl-L-aspartate [extracellular space] + Water [cytosol] → ADP [cytosol] + Glycyl-L-aspartate [cytosol] + proton [cytosol] + hydrogenphosphate [cytosol] | several | - | 565047.3.peg.2285 or (565047.3.peg.2288 or 565047.3.peg.2120 or 565047.3.peg.160 or 565047.3.peg.173 or 565047.3.peg.2602) or 565047.3.peg.2284 or (565047.3.peg.2286 or 565047.3.peg.162 or 565047.3.peg.293) | -
GLYBabc: Glycine betaine transport via ABC system | ATP [cytosol] + glycine betaine [extracellular space] + Water [cytosol] → ADP [cytosol] + glycine betaine [cytosol] + proton [cytosol] + hydrogenphosphate [cytosol] | several | - | ((565047.3.peg.1044 or 565047.3.peg.1501) and 565047.3.peg.1042 and (565047.3.peg.1043 or 565047.3.peg.1501)) or 565047.3.peg.1042 | -
GLYBt2r: Glycine betaine transport via proton symport, reversible | glycine betaine [extracellular space] + proton [extracellular space] ⇌ glycine betaine [cytosol] + proton [cytosol] | several | - | 565047.3.peg.2180 | -
GLYCYSabc: Gly-Cys ABC transporter | ATP [cytosol] + Gly-Cys [extracellular space] + Water [cytosol] → ADP [cytosol] + Gly-Cys [cytosol] + proton [cytosol] + hydrogenphosphate [cytosol] | several | - | 565047.3.peg.2285 or (565047.3.peg.2288 or 565047.3.peg.2120 or 565047.3.peg.160 or 565047.3.peg.173 or 565047.3.peg.2602) or 565047.3.peg.2284 or (565047.3.peg.2286 or 565047.3.peg.162 or 565047.3.peg.293) | -